Path2Models BMID000000140585: Valine, leucine and isoleucine degradation
Organism: Francisella tularensis subsp. tularensis (strain WY96-3418)
15 reactions and 9 genes.
The model assigns no subsystems; reactions are grouped by the KEGG pathway of their KEGG reaction, so a group may be only a fragment of its pathway. Arrows are two-way because the pipeline did not curate directions.

1. acetyl-CoA:propanoyl-CoA 2-C-acetyltransferase, EC 2.3.1.16, 2.3.1.9
   CoA + 2-methylacetoacetyl-CoA(4-) <-> acetyl-CoA(4-) + propionyl-CoA(4-)  (intracellular)
   Genes: FTW_0400
   KEGG R00927

2. 2-methylpropanoyl-CoA:(acceptor) 2,3-oxidoreductase, EC 1.3.8.1, 1.3.8.7, 1.3.99.-, 1.3.99.12
   AH2 + methacrylyl-CoA <-> isobutyryl-CoA + an oxidized electron acceptor  (intracellular)
   Genes: FTW_0402
   KEGG R02661

3. (S)-2-methylbutanoyl-CoA:acceptor 2,3-oxidoreductase, EC 1.3.8.1, 1.3.8.7, 1.3.99.12, 1.3.99.2, 1.3.99.3
   AH2 + 2-methylbut-2-enoyl-CoA <-> 2-methylbutanoyl-CoA + an oxidized electron acceptor  (intracellular)
   Genes: FTW_0402
   KEGG R03172

4. (S)-2-methylbutanoyl-CoA:enzyme N6-(dihydrolipoyl)lysine S-(2-methylbutanoyl)transferase, EC 2.3.1.168
   dihydrolipoylprotein + 2-methylbutanoyl-CoA <-> CoA + [Dihydrolipoyllysine-residue (2-methylpropanoyl)transferase] S-(2-methylbutanoyl)dihydrolipoyllysine  (intracellular)
   Genes: FTW_0810
   KEGG R03174

5. R07604, EC 1.2.4.4
   H(+) + [Dihydrolipoyllysine-residue (2-methylpropanoyl)transferase] S-(2-methylbutanoyl)dihydrolipoyllysine + Thiamine diphosphate <-> 2-Methyl-1-hydroxybutyl-TPP + Enzyme N6-(lipoyl)lysine  (intracellular)
   Genes: FTW_0810
   KEGG R07604

6. R07603, EC 1.2.4.4
   2 H(+) + (S)-3-methyl-2-oxovalerate + Thiamine diphosphate <-> CO(2) + 2-Methyl-1-hydroxybutyl-TPP  (intracellular)
   Genes: FTW_0810
   KEGG R07603

7. enzyme N6-(dihydrolipoyl)lysine:NAD+ oxidoreductase, EC 1.8.1.4
   H(+) + NADH(2-) + Enzyme N6-(lipoyl)lysine <-> dihydrolipoylprotein + NAD(+)  (intracellular)
   Genes: FTW_0810 or FTW_0152 or FTW_0153 or FTW_0808 or FTW_0809
   KEGG R07618

8. (S)-Methylmalonate semialdehyde:NAD+ oxidoreductase, EC 1.2.1.3
   H2O + NAD(+) + (S)-methylmalonate semialdehyde <-> 2 H(+) + NADH(2-) + methylmalonate(2-)  (intracellular)
   Genes: FTW_0988
   KEGG R03869

9. L-leucine:NAD+ oxidoreductase (deaminating), EC 1.4.1.9
   H(+) + NADH(2-) + NH4(+) + 4-methyl-2-oxopentanoate <-> L-leucine zwitterion + H2O + NAD(+)  (intracellular)
   Genes: FTW_1868
   KEGG R01088

10. L-Leucine:2-oxoglutarate aminotransferase, EC 2.6.1.42, 2.6.1.6, 2.6.1.67
   4-methyl-2-oxopentanoate + L-glutamate <-> L-leucine zwitterion + 2-oxoglutarate  (intracellular)
   Genes: FTW_1868
   KEGG R01090

11. L-Valine:2-oxoglutarate aminotransferase, EC 2.6.1.42, 2.6.1.6
   3-methyl-2-oxobutanoate + L-glutamate <-> L-valine zwitterion + 2-oxoglutarate  (intracellular)
   Genes: FTW_1868
   KEGG R01214

12. L-Isoleucine:2-oxoglutarate aminotransferase, EC 2.6.1.42, 2.6.1.67
   2-oxoglutarate + L-isoleucine zwitterion <-> (S)-3-methyl-2-oxovalerate + L-glutamate  (intracellular)
   Genes: FTW_1868
   KEGG R02199

13. L-Isoleucine:oxygen oxidoreductase (deaminating), EC 1.4.3.2
   H2O + L-isoleucine zwitterion + dioxygen <-> NH4(+) + hydrogen peroxide + (S)-3-methyl-2-oxovalerate  (intracellular)
   Genes: FTW_1868
   KEGG R02197

14. L-Valine:NAD+ oxidoreductase(deaminating), EC 1.4.1.23, 1.4.1.9
   H(+) + NADH(2-) + NH4(+) + 3-methyl-2-oxobutanoate <-> L-valine zwitterion + H2O + NAD(+)  (intracellular)
   Genes: FTW_1868
   KEGG R01434

15. 3-methylbutanoyl-CoA:(acceptor) 2,3-oxidoreductase, EC 1.3.8.4, 1.3.8.7, 1.3.99.10, 1.3.99.3
   H(+) + isovaleryl-CoA + FAD <-> H(+) + FADH2 + 3-methylbut-2-enoyl-CoA  (intracellular)
   Genes: FTW_0402
   KEGG R04095

Genes: FTW_0810, FTW_0152, FTW_0153, FTW_0808, FTW_0809, FTW_1868, FTW_0400, FTW_0988, FTW_0402